AC (cumbof/muODE): L-asparagine degradation I
Organism: an organism or community that the file does not name
4 reactions and 1 gene.

1. L-Glutamine amidohydrolase, EC 3.5.1.38, 3.5.1.2
   H2O + L-Glutamine → NH3 + L-Glutamate  (cytosol)
   Genes: CP102254_1_2224
   KEGG R00256; MetaNetX MNXR100030

2. L-Asparagine amidohydrolase, EC 3.5.1.38, 3.5.1.2
   H2O + L-Asparagine → NH3 + L-Aspartate  (cytosol)
   Genes: CP102254_1_2224
   KEGG R00485; MetaNetX MNXR96056

3. L-Aspartate ammonia-lyase, EC 3.5.1.38, 3.5.1.2
   L-Aspartate → NH3 + Fumarate  (cytosol)
   Genes: CP102254_1_2224
   KEGG R00490; MetaNetX MNXR96099

4. D-Glutamine amidohydrolase, EC 3.5.1.38, 3.5.1.2
   H2O + D-Glutamine → NH3 + D-Glutamate  (cytosol)
   Genes: CP102254_1_2224
   KEGG R01579; MetaNetX MNXR107063